AGORA2 Bifidobacterium longum NCC2705: NAD metabolism
Organism: Bifidobacterium longum NCC2705
15 reactions and 16 genes.

- L-aspartate + Water + O2 => Hydrogen peroxide + Ammonium + Oxaloacetate in the cytosol. L-aspartate oxidase (EC 1.4.3.16), encoded by 206672.9.peg.235.
- L-aspartate + O2 => Hydrogen peroxide + proton + Iminoaspartate in the cytosol. L-aspartate oxidase (EC 1.4.3.16), encoded by 206672.9.235.peg.
- Dihydroxyacetone phosphate + Iminoaspartate => 2 Water + hydrogenphosphate + quinolinate(2-) in the cytosol. quinolinate synthase (EC 4.1.99.-), encoded by 206672.9.234.peg.
- 2 proton + 5-Phospho-alpha-D-ribose 1-diphosphate + quinolinate(2-) => Carbon dioxide + Nicotinate D-ribonucleotide + Diphosphate in the cytosol. Nicotinate-Nucleotide Diphosphorylase (Carboxylating) (EC 2.4.2.19), encoded by 206672.9.236.peg.
- ATP + proton + Nicotinate D-ribonucleotide => Deamino-NAD+ + Diphosphate in the cytosol. Nicotinate-Nucleotide Adenylyltransferase (EC 2.7.7.1, 2.7.7.18), encoded by 206672.9.736_4.peg.
- ATP + Deamino-NAD+ + Ammonium => AMP + proton + Nicotinamide adenine dinucleotide + Diphosphate in the cytosol. NAD synthase (nh3) (EC 6.3.1.5, 6.3.5.1), encoded by 206672.9.656.peg.
- ATP + Deamino-NAD+ + L-glutamine + Water => AMP + L-glutamate + proton + Nicotinamide adenine dinucleotide + Diphosphate in the cytosol. NAD Synthase (Glutamine-Hydrolysing) (EC 6.3.5.1), encoded by 206672.9.peg.656.
- Water + Nicotinate D-ribonucleotide => Nicotinate D-ribonucleoside + hydrogenphosphate in the cytosol. Nicotinate D-Ribonucleotide Phosphohydrolase (EC 3.1.3.-, 3.1.3.5), encoded by 206672.9.peg.16 or 206672.9.peg.27.
- L-aspartate + FMN => Reduced FMN + proton + Iminoaspartate in the cytosol. L-aspartate oxidase (EC 1.4.3.16), encoded by 206672.9.peg.1307.
- ATP + Nicotinamide adenine dinucleotide => ADP + proton + Nicotinamide adenine dinucleotide phosphate in the cytosol. NAD Kinase (EC 2.7.1.23), encoded by 206672.9.peg.748.
- dTTP + Nicotinamide adenine dinucleotide => dTDP + proton + Nicotinamide adenine dinucleotide phosphate in the cytosol. NAD kinase (dTTP) (EC 2.7.1.23), encoded by 206672.9.peg.748.
- Water + Nicotinamide => Nicotinate + Ammonium in the cytosol. nicotinamidase (EC 3.5.1.19), encoded by 206672.9.peg.595.
- proton + Nicotinate + 5-Phospho-alpha-D-ribose 1-diphosphate => Nicotinate D-ribonucleotide + Diphosphate in the cytosol. NAPRTase (EC 2.4.2.11), encoded by 206672.9.peg.1023.
- Nicotinamide adenine dinucleotide + Nicotinamide adenine dinucleotide phosphate - reduced <=> Nicotinamide adenine dinucleotide - reduced + Nicotinamide adenine dinucleotide phosphate in the cytosol. NAD(P) transhydrogenase (B-specific) (EC 1.6.1.1), encoded by 206672.9.peg.549 and 206672.9.peg.550 and 206672.9.peg.551.
- 2 proton [extracellular space] + Nicotinamide adenine dinucleotide - reduced [cytosol] + Nicotinamide adenine dinucleotide phosphate [cytosol] => 2 proton [cytosol] + Nicotinamide adenine dinucleotide [cytosol] + Nicotinamide adenine dinucleotide phosphate - reduced [cytosol]. NAD(P) transhydrogenase (EC 1.6.1.1), encoded by 206672.9.peg.549 and 206672.9.peg.550 and 206672.9.peg.551.

Genes: 206672.9.peg.235, 206672.9.235.peg, 206672.9.peg.1307, 206672.9.peg.748, 206672.9.656.peg, 206672.9.peg.656, 206672.9.peg.1023, 206672.9.peg.595, 206672.9.736_4.peg, 206672.9.236.peg, 206672.9.peg.16, 206672.9.peg.27, 206672.9.234.peg, 206672.9.peg.549, 206672.9.peg.550, 206672.9.peg.551